AGORA2 Escherichia coli O55 H7 str 3256 97: Vitamin B12 metabolism
Organism: Escherichia coli O55 H7 str 3256 97
20 reactions and 13 genes.

1. adenosylcobinamide-phosphate synthase, EC 6.3.1.10
   adenosyl-cobyric acid + 1-Aminopropan-2-ol + ATP -> Adenosyl cobinamide + ADP + proton + hydrogenphosphate  (cytosol)
   Genes: 926029.3.4264.peg

2. Adenosyl cobinamide kinase, EC 2.7.1.156
   Adenosyl cobinamide + ATP -> Adenosyl cobinamide phosphate + ADP + proton  (cytosol)
   Genes: ECO7815_RS21080

3. Adenosyl cobinamide phosphate guanyltransferase, EC 2.7.1.156
   Adenosyl cobinamide phosphate + GTP + proton -> Adenosine-GDP-cobinamide + Diphosphate  (cytosol)
   Genes: 926029.3.590_35.peg

4. Adenosylcobalamin 5-phosphate synthase, EC 3.1.3.73
   Adenosine-GDP-cobinamide + N1-(alpha-D-ribosyl)-5,6-dimethylbenzimidazole -> Adenosylcobalamin + GMP + proton  (cytosol)
   Genes: 926029.3.589_37.peg

5. cob(I)alamin adenosyltransferase, EC 2.5.1.17
   ATP + Cob(I)alamin + proton <-> Adenosylcobalamin + triphosphate(5-)  (cytosol)

6. Cobinamide adenyltransferase, EC 2.5.1.17
   ATP + Cobinamide + proton <-> Adenosyl cobinamide + triphosphate(5-)  (cytosol)
   Genes: ECO7815_RS02255 or ECO7815_RS05660

7. Adenosyl cobinamide kinase (GTP), EC 2.7.1.156
   Adenosyl cobinamide + GTP -> Adenosyl cobinamide phosphate + GDP + proton  (cytosol)
   Genes: ECO7815_RS21080

8. adenosylcobinamide-phosphate synthase, EC 6.3.1.10
   adenosyl-cobyric acid + D-1-Aminopropan-2-ol O-phosphate + ATP -> Adenosyl cobinamide phosphate + ADP + proton + hydrogenphosphate  (cytosol)
   Genes: 926029.3.4264.peg

9. precorrin-4 C11-methyltransferase, EC 2.1.1.133
   S-Adenosyl-L-methionine + cobalt-precorrin 4 -> S-Adenosyl-L-homocysteine + cobalt-precorrin 5 + proton  (cytosol)

10. S adenosyl L methionine precorrin 1 C methyltransferase
   S-Adenosyl-L-methionine + Precorrin 1 <-> S-Adenosyl-L-homocysteine + dihydrosirohydrochlorin  (cytosol)
   Genes: ECO7815_RS12870

11. S adenosyl L methionine uroporphyrinogen III C methyltransferase
   S-Adenosyl-L-methionine + Uroporphyrinogen III <-> S-Adenosyl-L-homocysteine + proton + Precorrin 1  (cytosol)
   Genes: ECO7815_RS12870

12. sirohydrochlorin dehydrogenase (NAD), EC 1.3.1.76, 2.1.1.107
   dihydrosirohydrochlorin + Nicotinamide adenine dinucleotide -> proton + Nicotinamide adenine dinucleotide - reduced + sirohydrochlorin  (cytosol)
   Genes: 926029.3.2290_1.peg or 926029.3.2290_1.peg

13. sirohydrochlorin ferrochelatase, EC 2.1.1.107, 1.3.1.76, 4.99.1.4
   Fe2+ + sirohydrochlorin -> 3 proton + Siroheme  (cytosol)
   Genes: ECO7815_RS12870

14. precorrin-5 C1-methyltransferase, EC 2.1.1.-
   S-Adenosyl-L-methionine + cobalt-precorrin 5 + Water -> Acetaldehyde + S-Adenosyl-L-homocysteine + cobalt-precorrin 6 + proton  (cytosol)

15. Oxygen Independent coproporphyrinogen-III oxidase, EC 1.3.99.22
   2 S-Adenosyl-L-methionine + Coproporphyrinogen III -> 2 Carbon dioxide + 2 5-Deoxyadenosine + 2 L-methionine + Protoporphyrinogen IX  (cytosol)
   Genes: ECO7815_RS10075

16. protoporphyrinogen oxidase (anaerobic), EC 1.3.3.4
   3 Fumarate + Protoporphyrinogen IX -> Protoporphyrin + 3 Succinate  (cytosol)
   Genes: ECO7815_RS10150

17. cob(II)yrinic acid a,c-diamide reductase, EC 1.16.8.1
   2 Cob(II)yrinate a,c diamide + Nicotinamide adenine dinucleotide - reduced -> 2 Cob(I)yrinate a,c diamide + proton + Nicotinamide adenine dinucleotide  (cytosol)

18. cob(I)yrinic acid a,c-diamide adenosyltransferase, EC 2.5.1.17
   ATP + Cob(I)yrinate a,c diamide + proton -> Adenosyl cobyrinate diamide + triphosphate(5-)  (cytosol)
   Genes: 926029.3.3784_31.peg or 926029.3.4513_29.peg

19. L threonine kinase, EC 2.7.1.177
   ATP + L-threonine -> ADP + proton + L-Threonine O-3-phosphate  (cytosol)

20. alpha-ribazole 5-phosphate phosphatase, EC 3.1.3.-
   N1-(5-Phospho-alpha-D-ribosyl)-5,6-dimethylbenzimidazole + Water -> hydrogenphosphate + N1-(alpha-D-ribosyl)-5,6-dimethylbenzimidazole  (cytosol)
   Genes: ECO7815_RS06060

Genes: 926029.3.590_35.peg, 926029.3.4264.peg, ECO7815_RS21080, 926029.3.589_37.peg, ECO7815_RS02255, ECO7815_RS05660, ECO7815_RS10075, 926029.3.3784_31.peg, 926029.3.4513_29.peg, ECO7815_RS12870, ECO7815_RS10150, ECO7815_RS06060, 926029.3.2290_1.peg